Ether lipid metabolism in Halomonas elongata (strain ATCC 33173 / DSM 2581 / NBRC 15536 / NCIMB 2198 / 1H9)
Subsystem of Path2Models BMID000000140782, a genome-scale metabolic model of Halomonas elongata (strain ATCC 33173 / DSM 2581 / NBRC 15536 / NCIMB 2198 / 1H9). It holds 4 reactions and 1 gene.
The model assigns no subsystems; reactions are grouped by the KEGG pathway of their KEGG reaction, so a group may be only a fragment of its pathway. Arrows are two-way because the pipeline did not curate directions.

reaction | equation | compartment | EC | gene rule | PMID
MNXR47457_i: Plasmanylcholine 2-acylhydrolase | 1-alkyl-sn-glycero-3-phosphocholine + fatty acid anion <=> 2-acyl-1-alkyl-sn-glycero-3-phosphocholine + H2O | intracellular | 3.1.1.4 | HELO_RS05650 | -
MNXR7814_i: Acyl-CoA:1-alkyl-sn-glycero-3-phosphocholine O-acyltransferase | 1-alkyl-sn-glycero-3-phosphocholine + acyl-CoA <=> CoA + 2-acyl-1-alkyl-sn-glycero-3-phosphocholine | intracellular | 2.3.1.23, 2.3.1.63 | HELO_RS05650 | -
MNXR36416_i: Plasmenylethanolamine 2-acylhydrolase | 1-(alk-1-enyl)-sn-glycero-3-phosphoethanolamine + fatty acid anion <=> 1-(alk-1-enyl)-2-acyl-sn-glycero-3-phosphoethanolamine + H2O | intracellular | 3.1.1.4 | HELO_RS05650 | -
MNXR26371_i: Acyl-CoA:1-alkenylglycerophosphoethanolamine O-acyltransferase | CoA + 1-(alk-1-enyl)-2-acyl-sn-glycero-3-phosphoethanolamine <=> acyl-CoA + 1-(alk-1-enyl)-sn-glycero-3-phosphoethanolamine | intracellular | 2.3.1.121 | HELO_RS05650 | -